Ascorbate and aldarate metabolism in [Clostridium] hylemonae (metagenomic species pangenome msp_1525)
Subsystem of Gut microbiome atlas model msp_1525, a genome-scale metabolic model of [Clostridium] hylemonae (metagenomic species pangenome msp_1525). It holds 3 reactions.
The model file names no subsystems; reactions are grouped by the subsystem or pathway that their identifiers have in BiGG, VMH, KEGG or MetaCyc, so a group may be only a fragment of its pathway.

reaction | equation | compartment | EC | gene rule | PMID
D-Glucuronolactone:NAD+ oxidoreductase | 2 H2O + NAD + Glucurone => NADH + 3 H+ + D-Glucarate | cytosol | 1.2.1.3 | - | -
rxn07489 | H2O + L-Galactose 1-phosphate => Phosphate + H+ + L-Galactose | cytosol | 3.1.3.- | - | -
rxn07490 | NAD + L-Galactose <=> NADH + H+ + L-Galactono-1,4-lactone | cytosol | 1.1.1.122 | - | -